Unassigned in Streptococcus mutans TCI 234
Subsystem of AGORA2 Streptococcus mutans TCI 234, a genome-scale metabolic model of Streptococcus mutans TCI 234, version 2.01. It holds 4 reactions and 9 genes.

1. Oxaloacetate Decarboxylase, EC 1.1.1.38, 1.1.1.40, 4.1.1.-, 4.1.1.3
   proton + Oxaloacetate => Carbon dioxide + Pyruvate  (cytosol)
   Genes: KAI_RS0104505 or KAI_RS0104470 or KAI_RS0104475 or (WP_050541988.1 or KAI_RS0104100)

2. ATP:(R)-Glycerate 3-Phosphotransferase Ec:2.7.1.31
   ATP + D-glycerate => 3-Phospho-D-glycerate + ADP + proton  (cytosol)
   Genes: (KAI_RS0105510 or WP_019319184.1) or KAI_RS0104180

3. Isocitrate:NADP+ Oxidoreductase (Decarboxylating) Ec:1.1.1.42
   Isocitrate + Nicotinamide adenine dinucleotide phosphate <=> oxalatosuccinate(3-) + proton + Nicotinamide adenine dinucleotide phosphate - reduced  (cytosol)
   Genes: KAI_RS0102990

4. Oxalosuccinate:NADP+ Oxidoreductase (Decarboxylating) Ec:1.1.1.42
   oxalatosuccinate(3-) + proton => 2-Oxoglutarate + Carbon dioxide  (cytosol)
   Genes: KAI_RS0102990

Genes: KAI_RS0104505, KAI_RS0104470, KAI_RS0104475, WP_050541988.1, KAI_RS0104100, KAI_RS0102990, KAI_RS0105510, WP_019319184.1, KAI_RS0104180